Sporosarcina_sp_MAG_02_testmultiplegenomes (TheMEMOLab/SalmonMicrobialGenomeAtlas_SMGA): Glycolysis / Gluconeogenesis
Organism: an organism or community that the file does not name
14 reactions and 22 genes.
The model file names no subsystems; reactions are grouped by the subsystem or pathway that their identifiers have in BiGG, VMH, KEGG or MetaCyc, so a group may be only a fragment of its pathway.

1. ATP oxaloacetate carboxy lyase transphosphorylatingphosphoenolpyruvate forming (R_rxn00247), EC 4.1.1.49
   ATP + Oxaloacetate → ADP + CO2 + Phosphoenolpyruvate  (cytosol)
   Genes: Sporosarcina_sp._MAG_02__testmultiplegenomes.RAST.CDS.345

2. ATP pyruvate 2 O phosphotransferase (R_rxn00148), EC 2.7.1.40
   H+ + ADP + Phosphoenolpyruvate → ATP + Pyruvate  (cytosol)
   Genes: Sporosarcina_sp._MAG_02__testmultiplegenomes.RAST.CDS.1595 or Sporosarcina_sp._MAG_02__testmultiplegenomes.RAST.CDS.2211

3. pyruvate thiamin diphosphate acetaldehydetransferase decarboxylating (R_rxn00011), EC 1.2.4.1, 2.2.1.6, 4.1.1.1
   H+ + Thiamine diphosphate + Pyruvate → CO2 + Hydroxy ethyl Thiamin diphosphate  (cytosol)
   Genes: (Sporosarcina_sp._MAG_02__testmultiplegenomes.RAST.CDS.1149 and Sporosarcina_sp._MAG_02__testmultiplegenomes.RAST.CDS.1150) or (Sporosarcina_sp._MAG_02__testmultiplegenomes.RAST.CDS.2427 and Sporosarcina_sp._MAG_02__testmultiplegenomes.RAST.CDS.2426)

4. R03270 (R_rxn02342), EC 1.2.4.1
   Hydroxy ethyl Thiamin diphosphate + Lipoamide → Thiamine diphosphate + S-Acetyldihydrolipoamide  (cytosol)
   Genes: Sporosarcina_sp._MAG_02__testmultiplegenomes.RAST.CDS.2427 and Sporosarcina_sp._MAG_02__testmultiplegenomes.RAST.CDS.2426

5. acetyl CoA enzyme N6 dihydrolipoyllysine S acetyltransferase (R_rxn01871), EC 2.3.1.12
   CoA + S-Acetyldihydrolipoamide → Acetyl-CoA + Dihydrolipoamide  (cytosol)
   Genes: Sporosarcina_sp._MAG_02__testmultiplegenomes.RAST.CDS.2425

6. 2 phospho D glycerate hydro lyase phosphoenolpyruvate forming (R_rxn00459), EC 4.2.1.11
   D-Glycerate 2-phosphate ⇌ H2O + Phosphoenolpyruvate  (cytosol)
   Genes: Sporosarcina_sp._MAG_02__testmultiplegenomes.RAST.CDS.2334

7. ethanol NAD plus oxidoreductase (R_rxn00543), EC 1.1.1.1, 1.1.1.71
   NAD+ + Ethanol ⇌ H+ + NADH + Acetaldehyde  (cytosol)
   Genes: (Sporosarcina_sp._MAG_02__testmultiplegenomes.RAST.CDS.1968 or Sporosarcina_sp._MAG_02__testmultiplegenomes.RAST.CDS.222) or Sporosarcina_sp._MAG_02__testmultiplegenomes.RAST.CDS.2028

8. Acetaldehyde NAD plus oxidoreductase (R_rxn00506), EC 1.2.1.3, 1.2.1.5
   H2O + NAD+ + Acetaldehyde → 2 H+ + NADH + Acetate  (cytosol)
   Genes: Sporosarcina_sp._MAG_02__testmultiplegenomes.RAST.CDS.35 or Sporosarcina_sp._MAG_02__testmultiplegenomes.RAST.CDS.834 or Sporosarcina_sp._MAG_02__testmultiplegenomes.RAST.CDS.979

9. Acetaldehyde NADP plus oxidoreductase (R_rxn00507), EC 1.2.1.3, 1.2.1.4, 1.2.1.5
   H2O + NADP+ + Acetaldehyde → 2 H+ + NADPH + Acetate  (cytosol)
   Genes: Sporosarcina_sp._MAG_02__testmultiplegenomes.RAST.CDS.1613

10. alpha D Glucose 1 phosphate 1 6 phosphomutase (R_rxn00704), EC 5.4.2.2, 5.4.2.5
   D-Glucose 6-phosphate → D-Glucose 1-phosphate  (cytosol)
   Genes: unknown gene

11. D glyceraldehyde 3 phosphate aldose ketose isomerase (R_rxn00747), EC 5.3.1.1
   Glyceraldehyde 3-phosphate ⇌ Dihydroxyacetone phosphate  (cytosol)
   Genes: Sporosarcina_sp._MAG_02__testmultiplegenomes.RAST.CDS.415

12. D glyceraldehyde 3 phosphate NAD plus oxidoreductase phosphorylating (R_rxn00781), EC 1.2.1.12, 1.2.1.59
   Phosphate + NAD+ + Glyceraldehyde 3-phosphate ⇌ H+ + NADH + 3-Phospho-D-glyceroyl phosphate  (cytosol)
   Genes: Sporosarcina_sp._MAG_02__testmultiplegenomes.RAST.CDS.413 or Sporosarcina_sp._MAG_02__testmultiplegenomes.RAST.CDS.2322 or Sporosarcina_sp._MAG_02__testmultiplegenomes.RAST.CDS.86

13. ATP 3 phospho D glycerate 1 phosphotransferase (R_rxn01100), EC 2.7.2.3
   ATP + 3-Phospho-D-glycerate ⇌ ADP + 3-Phospho-D-glyceroyl phosphate  (cytosol)
   Genes: Sporosarcina_sp._MAG_02__testmultiplegenomes.RAST.CDS.414

14. 2 Phospho D glycerate 2 3 phosphomutase (R_rxn01106), EC 5.4.2.1, 5.4.2.11, 5.4.2.12
   D-Glycerate 2-phosphate ⇌ 3-Phospho-D-glycerate  (cytosol)
   Genes: Sporosarcina_sp._MAG_02__testmultiplegenomes.RAST.CDS.2333